# Monobactam biosynthesis - Brucella melitensis NI
KEGG pathway bmw00261
Organism: Brucella melitensis NI (Prokaryotes > Bacteria > Alphaproteobacteria > Brucella)
Derived from the reference map by orthology, which does not show that the pathway is active here.
Class: Metabolism > Biosynthesis of other secondary metabolites

Reactions
  L-Aspartate => 4-Phospho-L-aspartate. ATP + L-Aspartate <=> ADP + 4-Phospho-L-aspartate (R00480, EC 2.7.2.4). Catalysed by aspartate kinase: BMNI_I1781.
  Sulfate => Adenylyl sulfate. ATP + Sulfate <=> Diphosphate + Adenylyl sulfate (R00529, EC 2.7.7.4). Catalysed by bifunctional enzyme CysN/CysC: BMNI_I0191; sulfate adenylyltransferase subunit 2: BMNI_I0190.
  Pyruvate + L-Aspartate 4-semialdehyde => (2S,4S)-4-Hydroxy-2,3,4,5-tetrahydrodipicolinate. L-Aspartate 4-semialdehyde + Pyruvate <=> (2S,4S)-4-Hydroxy-2,3,4,5-tetrahydrodipicolinate + H2O (R10147, EC 4.3.3.7). Catalysed by 4-hydroxy-tetrahydrodipicolinate synthase: BMNI_I0648, BMNI_II0369.
  (2S,4S)-4-Hydroxy-2,3,4,5-tetrahydrodipicolinate => 2,3,4,5-Tetrahydrodipicolinate. 2,3,4,5-Tetrahydrodipicolinate + NAD+ + H2O <=> (2S,4S)-4-Hydroxy-2,3,4,5-tetrahydrodipicolinate + NADH + H+ (R04198, EC 1.17.1.8). Catalysed by 4-hydroxy-tetrahydrodipicolinate reductase: BMNI_II0992.
  (2S,4S)-4-Hydroxy-2,3,4,5-tetrahydrodipicolinate => 2,3,4,5-Tetrahydrodipicolinate. 2,3,4,5-Tetrahydrodipicolinate + NADP+ + H2O <=> (2S,4S)-4-Hydroxy-2,3,4,5-tetrahydrodipicolinate + NADPH + H+ (R04199, EC 1.17.1.8). Catalysed by 4-hydroxy-tetrahydrodipicolinate reductase: BMNI_II0992.

Other genes on the map
  BMNI_II0825: aspartate-semialdehyde dehydrogenase [K00133; EC 1.2.1.11]
